Reactions with no subsystem in Rhizobium leguminosarum bv. trifolii (strain WSM1325) (part 1 of 6)
Subsystem of Path2Models BMID000000141891, a genome-scale metabolic model of Rhizobium leguminosarum bv. trifolii (strain WSM1325). It holds 859 reactions and 854 genes.

1. Cystathionine L-homocysteine-lyase (deaminating) (MNXR14767_i), EC 4.4.1.8
   H2O + cystathionine <=> homocysteine zwitterion + NH4(+) + pyruvate  (intracellular)
   Genes: Rleg_1761

2. MNXR2930_i, EC 2.1.1.10
   H(+) + 2 L-methionine zwitterion <=> S-methyl-L-methionine zwitterion + homocysteine zwitterion  (intracellular)
   Genes: MetaCyc_GHX2_7114_MONOMER or MetaCyc_GHX2_992_MONOMER

3. MNXR61515_i, EC 2.3.2.13
   an alkylamine + a [protein]-L-glutamine <=> NH4(+) + a protein-N5-alkylglutamine  (intracellular)
   Genes: MetaCyc_GHX2_793_MONOMER or MetaCyc_GHX2_1046_MONOMER or MetaCyc_GHX2_2035_MONOMER or MetaCyc_GHX2_2036_MONOMER or MetaCyc_GHX2_2085_MONOMER or MetaCyc_GHX2_2742_MONOMER or MetaCyc_GHX2_3200_MONOMER or MetaCyc_GHX2_3267_MONOMER or MetaCyc_GHX2_3687_MONOMER or MetaCyc_GHX2_3689_MONOMER or MetaCyc_GHX2_4593_MONOMER

4. Monocarboxylic acid amide amidohydrolase (MNXR35946_i), EC 3.5.1.4
   H2O + monocarboxylic acid amide <=> H(+) + NH4(+) + fatty acid anion  (intracellular)
   Genes: MetaCyc_GHX2_6902_MONOMER or MetaCyc_GHX2_6430_MONOMER or MetaCyc_GHX2_5551_MONOMER or MetaCyc_GHX2_4550_MONOMER

5. N-Acyl-L-aspartate amidohydrolase (MNXR54127_i), EC 3.5.1.15
   H2O + N-acyl-L-aspartic acid <=> L-aspartate(1-) + fatty acid anion  (intracellular)
   Genes: MetaCyc_GHX2_7099_MONOMER or MetaCyc_GHX2_4619_MONOMER

6. aldehyde:NADP+ oxidoreductase (MNXR7114_i), EC 1.2.1.4, 1.2.1.5
   H2O + aldehyde + NADP(+) <=> 2 H(+) + NADPH + fatty acid anion  (intracellular)
   Genes: MetaCyc_GHX2_5745_MONOMER or MetaCyc_GHX2_4858_MONOMER or MetaCyc_GHX2_4865_MONOMER or MetaCyc_GHX2_4876_MONOMER or MetaCyc_GHX2_5407_MONOMER or MetaCyc_GHX2_5454_MONOMER or MetaCyc_GHX2_448_MONOMER or MetaCyc_GHX2_1498_MONOMER or MetaCyc_GHX2_2923_MONOMER or MetaCyc_GHX2_3203_MONOMER or MetaCyc_GHX2_4164_MONOMER

7. Acyl-CoA hydrolase (MNXR10704_i), EC 3.1.2.18, 3.1.2.19, 3.1.2.20
   H2O + acyl-CoA <=> H(+) + CoA + fatty acid anion  (intracellular)
   Genes: MetaCyc_GHX2_4145_MONOMER

8. Acyl phosphate phosphohydrolase (MNXR6741_i), EC 3.6.1.7
   H(+) + fatty acid anion + phosphate <=> acyl monophosphate + H2O  (intracellular)
   Genes: MetaCyc_GHX2_2259_MONOMER

9. MNXR63220_i, EC 1.2.1.3
   H2O + fatty aldehyde + NAD(+) <=> H(+) + NADH(2-) + fatty acid anion  (intracellular)
   Genes: MetaCyc_GHX2_2310_MONOMER or MetaCyc_GHX2_3843_MONOMER

10. Carboxylic-ester hydrolase (MNXR59173_i), EC 3.1.1.1
   H(+) + fatty acid anion + a primary alcohol <=> carboxylic ester + H2O  (intracellular)
   Genes: MetaCyc_GHX2_5668_MONOMER or MetaCyc_GHX2_5926_MONOMER or MetaCyc_GHX2_3272_MONOMER or MetaCyc_GHX2_771_MONOMER

11. 2-Propyn-1-al:NAD+ oxidoreductase (MNXR15207_i), EC 1.2.1.3
   H2O + prop-2-ynal + NAD(+) <=> 2 H(+) + NADH(2-) + propynoate  (intracellular)
   Genes: Rleg_0442 or Rleg_2281 or Rleg_3171 or Rleg_3801 or Rleg_4113 or Rleg_5026 or Rleg_6546

12. pyruvate:NAD+ 2-oxidoreductase (CoA-acetylating) (MNXR4132_i), EC 1.2.1.-, 1.2.1.51, 1.2.4.1, 1.8.1.4, 2.3.1.12
   CoA + pyruvate + NAD(+) <=> NADH(2-) + CO(2) + acetyl-CoA(4-)  (intracellular)
   Genes: Rleg_1796 or Rleg_1797 or Rleg_1798 or Rleg_1801 or Rleg_3964 or Rleg_6500 or MetaCyc_GHX2_1823_MONOMER

13. Acetyl-CoA:carbon-dioxide ligase (ADP-forming) (MNXR48676_i), EC 6.4.1.2
   acetyl-CoA(4-) + Carboxybiotin-carboxyl-carrier protein <=> malonyl-CoA(5-) + Holo-[carboxylase]  (intracellular)
   Genes: Rleg_1730 or Rleg_1731 or Rleg_3892 or Rleg_4283 or Rleg_6362 or Rleg_6363

14. biotin-carboxyl-carrier-protein:carbon-dioxide ligase (ADP-forming) (MNXR48675_i), EC 6.3.4.14
   ATP + bicarbonate + Holo-[carboxylase] <=> Carboxybiotin-carboxyl-carrier protein + ADP + phosphate  (intracellular)
   Genes: Rleg_1730 or Rleg_6363 or Rleg_1731 or Rleg_3892 or Rleg_4283 or Rleg_6362

15. MNXR37180_i, EC 2.3.1.79
   CoA + 1-O-acetylmaltose <=> acetyl-CoA(4-) + beta-maltose  (intracellular)
   Genes: MetaCyc_GHX2_4973_MONOMER or MetaCyc_GHX2_4579_MONOMER

16. MNXR39730_i, EC 2.4.1.25
   beta-D-glucose + alpha-maltotetraose <=> alpha-maltotriose + beta-maltose  (intracellular)
   Genes: MetaCyc_GHX2_5175_MONOMER

17. MNXR62566_i, EC 2.4.1.25
   linear maltodextrin + alpha-D-glucose <=> linear maltodextrin + beta-maltose  (intracellular)
   Genes: MetaCyc_GHX2_5175_MONOMER

18. MNXR62565_i, EC 3.2.1.-
   starch + H2O <=> D-glucopyranose + linear maltodextrin + beta-maltose  (intracellular)
   Genes: MetaCyc_GHX2_6495_MONOMER or MetaCyc_GHX2_5159_MONOMER or MetaCyc_GHX2_395_MONOMER or MetaCyc_GHX2_1972_MONOMER or MetaCyc_GHX2_2144_MONOMER or MetaCyc_GHX2_3134_MONOMER

19. MNXR61690_i, EC 3.2.1.141
   alpha,alpha-trehalose + linear maltodextrin <=> a maltooligosyl-trehalose  (intracellular)
   Genes: MetaCyc_GHX2_6495_MONOMER or MetaCyc_GHX2_5159_MONOMER or MetaCyc_GHX2_5174_MONOMER or MetaCyc_GHX2_395_MONOMER or MetaCyc_GHX2_1972_MONOMER or MetaCyc_GHX2_2144_MONOMER or MetaCyc_GHX2_3134_MONOMER

20. MNXR61837_i, EC 5.4.99.15
   linear maltodextrin <=> a maltooligosyl-trehalose  (intracellular)
   Genes: MetaCyc_GHX2_6054_MONOMER

21. MNXR63227_i, EC 3.2.1.68
   H2O + glycogen <=> linear maltodextrin  (intracellular)
   Genes: MetaCyc_GHX2_5684_MONOMER

22. 1,4-alpha-D-Glucan:orthophosphate alpha-D-glucosyltransferase (MNXR59286_i), EC 2.4.1.1
   linear maltodextrin + phosphate <=> linear maltodextrin + alpha-D-glucose 1-phosphate(2-)  (intracellular)
   Genes: MetaCyc_GHX2_3691_MONOMER

23. MNXR37313_i
   beta-D-glucose 1-phosphate(2-) <=> alpha-D-glucose 1-phosphate(2-)  (intracellular)

24. alpha,alpha-trehalose:phosphate alpha-D-glucosyltransferase (MNXR33869_i), EC 2.4.1.231
   alpha,alpha-trehalose + phosphate <=> alpha-D-glucose 1-phosphate(2-) + alpha-D-glucose  (intracellular)
   Genes: MetaCyc_GHX2_5160_MONOMER

25. MNXR22483_i, EC 2.4.1.25
   a long-linear glucan + alpha-D-glucose <=> a short glucan  (intracellular)
   Genes: MetaCyc_GHX2_5175_MONOMER

26. MNXR22480_i, EC 3.2.1.1
   H2O + a long-linear glucan <=> a short glucan  (intracellular)
   Genes: MetaCyc_GHX2_6495_MONOMER or MetaCyc_GHX2_5159_MONOMER or MetaCyc_GHX2_395_MONOMER or MetaCyc_GHX2_1972_MONOMER or MetaCyc_GHX2_2144_MONOMER or MetaCyc_GHX2_3134_MONOMER

27. MNXR14470_i, EC 3.2.1.-, 3.2.1.20, 3.2.1.3
   H2O + nigerose <=> 2 alpha-D-glucose  (intracellular)
   Genes: MetaCyc_GHX2_5772_MONOMER or MetaCyc_GHX2_5777_MONOMER or MetaCyc_GHX2_4768_MONOMER or MetaCyc_GHX2_5113_MONOMER or MetaCyc_GHX2_5140_MONOMER or MetaCyc_GHX2_5429_MONOMER or MetaCyc_GHX2_147_MONOMER or MetaCyc_GHX2_1194_MONOMER or MetaCyc_GHX2_2126_MONOMER or MetaCyc_GHX2_2906_MONOMER or MetaCyc_GHX2_3432_MONOMER or MetaCyc_GHX2_3824_MONOMER or MetaCyc_GHX2_4002_MONOMER or MetaCyc_GHX2_4172_MONOMER

28. MNXR61972_i, EC 2.4.1.21
   ADP + alpha-D-glucose <=> ADP-D-glucose + alpha-D-glucose  (intracellular)
   Genes: MetaCyc_GHX2_3694_MONOMER

29. MNXR61734_i, EC 3.2.1.1, 3.2.1.98
   H2O + alpha-D-glucose <=> alpha-maltohexaose + alpha-D-glucose  (intracellular)
   Genes: MetaCyc_GHX2_6495_MONOMER or MetaCyc_GHX2_5159_MONOMER or MetaCyc_GHX2_395_MONOMER or MetaCyc_GHX2_1972_MONOMER or MetaCyc_GHX2_2144_MONOMER or MetaCyc_GHX2_3134_MONOMER

30. MNXR61869_i, EC 3.2.1.1
   H2O + alpha-D-glucose <=> alpha-maltopentaose + alpha-D-glucose  (intracellular)
   Genes: MetaCyc_GHX2_6495_MONOMER or MetaCyc_GHX2_5159_MONOMER or MetaCyc_GHX2_395_MONOMER or MetaCyc_GHX2_1972_MONOMER or MetaCyc_GHX2_2144_MONOMER or MetaCyc_GHX2_3134_MONOMER

31. MNXR39720_i, EC 3.2.1.20
   H2O + alpha-maltotriose <=> beta-maltose + alpha-D-glucose  (intracellular)

32. MNXR36980_i, EC 5.4.99.16
   alpha,alpha-trehalose <=> beta-maltose  (intracellular)
   Genes: MetaCyc_GHX2_5160_MONOMER

33. MNXR61672_i, EC 3.2.1.1
   starch + H2O <=> glucose + beta-maltose  (intracellular)
   Genes: MetaCyc_GHX2_6495_MONOMER or MetaCyc_GHX2_5159_MONOMER or MetaCyc_GHX2_395_MONOMER or MetaCyc_GHX2_1972_MONOMER or MetaCyc_GHX2_2144_MONOMER or MetaCyc_GHX2_3134_MONOMER

34. MNXR61970_i, EC 2.4.1.18
   alpha-D-glucose <=> glycogen  (intracellular)
   Genes: MetaCyc_GHX2_5161_MONOMER

35. MNXR61973_i, EC 2.4.1.1
   limit dextrin + alpha-D-glucose 1-phosphate(2-) <=> glycogen + phosphate  (intracellular)
   Genes: MetaCyc_GHX2_3691_MONOMER

36. MNXR37145_i, EC 2.4.1.1
   alpha-maltotetraose + alpha-D-glucose 1-phosphate(2-) <=> glycogen + phosphate  (intracellular)
   Genes: MetaCyc_GHX2_3691_MONOMER

37. MNXR63885_i, EC 2.4.1.1
   phosphate + alpha-D-glucose <=> alpha-D-glucose 1-phosphate(2-) + alpha-D-glucose  (intracellular)
   Genes: MetaCyc_GHX2_3691_MONOMER

38. D-Glucose-1-phosphate phosphohydrolase (MNXR33042_i), EC 3.1.3.10
   H2O + alpha-D-glucose 1-phosphate(2-) <=> D-glucopyranose + phosphate  (intracellular)

39. MNXR62592_i, EC 2.4.1.25
   alpha-maltotriose + glucan <=> D-glucopyranose + glucan  (intracellular)
   Genes: MetaCyc_GHX2_5175_MONOMER

40. MNXR63785_i
   H(+) + UDP + alpha,alpha-trehalose <=> D-glucopyranose + UDP-D-glucose(2-)  (intracellular)
   Genes: MetaCyc_GHX2_5160_MONOMER

41. MNXR61962_i, EC 5.3.1.5
   D-glucopyranose <=> keto-D-fructose  (intracellular)
   Genes: MetaCyc_GHX2_5593_MONOMER or MetaCyc_GHX2_6080_MONOMER or MetaCyc_GHX2_293_MONOMER or MetaCyc_GHX2_957_MONOMER or MetaCyc_GHX2_1057_MONOMER or MetaCyc_GHX2_2361_MONOMER or MetaCyc_GHX2_3746_MONOMER or MetaCyc_GHX2_4399_MONOMER or MetaCyc_GHX2_3751_MONOMER

42. MNXR21907_i, EC 1.1.1.14
   H(+) + NADH(2-) + keto-D-fructose <=> D-glucitol + NAD(+)  (intracellular)
   Genes: MetaCyc_GHX2_303_MONOMER

43. 2-Oxoglutarate dehydrogenase complex (MNXR595_i), EC 1.2.1.52, 1.2.4.2, 1.8.1.4, 2.3.1.61
   CoA + 2-oxoglutarate + NAD(+) <=> NADH(2-) + CO(2) + succinyl-CoA(5-)  (intracellular)
   Genes: Rleg_1801 or Rleg_3964 or Rleg_3968 or Rleg_3970 or Rleg_6500

44. 3-methyl-2-oxobutanoate:[dihydrolipoyllysine-residue (2-methylpropanoyl)transferase] lipoyllysine 2-oxidoreductase (decarboxylating, acceptor-2-methylpropanoylating) (MNXR48459_i), EC 1.2.4.4
   H(+) + 3-methyl-2-oxobutanoate + Enzyme N6-(lipoyl)lysine <=> CO(2) + [Dihydrolipoyllysine-residue (2-methylpropanoyl)transferase] S-(2-methylpropanoyl)dihydrolipoyllysine  (intracellular)
   Genes: Rleg_6502 or Rleg_6503

45. (S)-3-Methyl-2-oxopentanoate:[dihydrolipoyllysine-residue (2-methylpropanoyl)transferase] lipoyllysine 2-oxidoreductase (decarboxylating, acceptor-2-methylpropanoylating) (MNXR48658_i), EC 1.2.4.4
   H(+) + (S)-3-methyl-2-oxovalerate + Enzyme N6-(lipoyl)lysine <=> CO(2) + [Dihydrolipoyllysine-residue (2-methylpropanoyl)transferase] S-(2-methylbutanoyl)dihydrolipoyllysine  (intracellular)
   Genes: Rleg_6502 or Rleg_6503

46. 4-methyl-2-oxopentanoate:[dihydrolipoyllysine-residue (2-methylpropanoyl)transferase] lipoyllysine 2-oxidoreductase (decarboxylating, acceptor-2-methylpropanoylating) (MNXR48460_i), EC 1.2.4.4
   H(+) + 4-methyl-2-oxopentanoate + Enzyme N6-(lipoyl)lysine <=> CO(2) + [Dihydrolipoyllysine-residue (2-methylpropanoyl)transferase] S-(3-methylbutanoyl)dihydrolipoyllysine  (intracellular)
   Genes: Rleg_6502 or Rleg_6503

47. 2-oxoglutarate:[dihydrolipoyllysine-residue succinyltransferase]-lipoyllysine 2-oxidoreductase (decarboxylating, acceptor-succinylating) (MNXR48458_i), EC 1.2.4.2
   2 H(+) + 2-oxoglutarate + Enzyme N6-(lipoyl)lysine <=> CO(2) + [Dihydrolipoyllysine-residue succinyltransferase] S-succinyldihydrolipoyllysine  (intracellular)
   Genes: Rleg_1801 or Rleg_3964 or Rleg_3968 or Rleg_3970 or Rleg_6500

48. R09094 (MNXR55423_i)
   H(+) + formate <=> CO(2) + H2  (intracellular)
   Genes: Rleg_3923 or Rleg_3925 or Rleg_3926 or Rleg_3927

49. RXN-13158.c (MNXR5662_i), EC 1.1.1.85
   NAD(+) + (2R,3S)-3-isopropylmalate(2-) <=> NADH(2-) + CO(2) + 4-methyl-2-oxopentanoate  (intracellular)
   Genes: Rleg_4224 or MetaCyc_GHX2_4276_MONOMER

50. MNXR61624_i, EC 1.2.1.-
   CoA + 4-methyl-2-oxopentanoate + NAD(+) <=> NADH(2-) + CO(2) + isovaleryl-CoA  (intracellular)
   Genes: MetaCyc_GHX2_7222_MONOMER

51. MNXR61993_i, EC 2.3.1.168
   a [apo BCAA dehydrogenase E2 protein] N6-S-[3-methylbutanoyl]dihydrolipoyl-L-lysine + CoA <=> an [apo BCAA dehydrogenase E2 protein] N6-dihydrolipoyl-L-lysine + isovaleryl-CoA  (intracellular)

52. MNXR19382_i, EC 2.3.1.168
   isobutyryl-CoA + an [apo BCAA dehydrogenase E2 protein] N6-dihydrolipoyl-L-lysine <=> an [apo BCAA dehydrogenase E2 protein] N6-S-[2-methylpropanoyl]dihydrolipoyl-L-lysine + CoA  (intracellular)

53. MNXR61463_i, EC 1.2.4.4
   H(+) + 3-methyl-2-oxobutanoate + an [apo BCAA dehydrogenase E2 protein] N6-lipoyl-L-lysine <=> an [apo BCAA dehydrogenase E2 protein] N6-S-[2-methylpropanoyl]dihydrolipoyl-L-lysine + CO(2)  (intracellular)
   Genes: MetaCyc_GHX2_7225_MONOMER

54. 3-methyl-2-oxobutanoate:NAD+ oxidoreductase (CoA-mehtylpropanoylating) (MNXR3956_i), EC 1.2.1.25
   CoA + 3-methyl-2-oxobutanoate + NAD(+) <=> NADH(2-) + CO(2) + isobutyryl-CoA  (intracellular)
   Genes: MetaCyc_GHX2_7224_MONOMER

55. MNXR62395_i, EC 2.3.1.194
   H(+) + acetyl-CoA(4-) + malonyl-CoA <=> CoA + CO(2) + acetoacetyl-CoA  (intracellular)
   Genes: MetaCyc_GHX2_417_MONOMER

56. MNXR61848_i, EC 6.2.1.16
   diphosphate(3-) + AMP + acetoacetyl-CoA <=> CoA + acetoacetate + ATP  (intracellular)
   Genes: MetaCyc_GHX2_417_MONOMER

57. MNXR61623_i, EC 2.8.3.9
   acetoacetate + butanoyl-CoA <=> butyrate + acetoacetyl-CoA  (intracellular)
   Genes: MetaCyc_GHX2_5698_MONOMER

58. MNXR62429_i, EC 1.1.1.35
   H(+) + NADH(2-) + acetoacetyl-CoA <=> (S)-3-hydroxybutanoyl-CoA(4-) + NAD(+)  (intracellular)
   Genes: MetaCyc_GHX2_7152_MONOMER or MetaCyc_GHX2_247_MONOMER

59. MNXR61626_i, EC 1.1.1.157
   H(+) + NADPH + acetoacetyl-CoA <=> (S)-3-hydroxybutanoyl-CoA(4-) + NADP(+)  (intracellular)
   Genes: MetaCyc_GHX2_3905_MONOMER

60. NADPH:acceptor oxidoreductase (MNXR56260_i), EC 1.6.99.1, 1.6.99.6
   H(+) + NADPH + an oxidized electron acceptor <=> AH2 + NADP(+)  (intracellular)
   Genes: MetaCyc_GHX2_6429_MONOMER or MetaCyc_GHX2_4731_MONOMER or MetaCyc_GHX2_23_MONOMER or MetaCyc_GHX2_1621_MONOMER or MetaCyc_GHX2_2470_MONOMER or MetaCyc_GHX2_2685_MONOMER or MetaCyc_GHX2_4613_MONOMER

61. succinate:acceptor oxidoreductase (MNXR56677_i), EC 1.3.99.1
   AH2 + fumarate(2-) <=> succinate(2-) + an oxidized electron acceptor  (intracellular)
   Genes: Rleg_3977 or Rleg_3978 or Rleg_3979 or Rleg_3980 or MetaCyc_GHX2_1506_MONOMER

62. (R)-2-hydroxy-acid:acceptor 2-oxidoreductase (MNXR56597_i), EC 1.1.99.6
   pyruvate + AH2 <=> (R)-lactate + an oxidized electron acceptor  (intracellular)
   Genes: MetaCyc_GHX2_7137_MONOMER or MetaCyc_GHX2_6849_MONOMER or MetaCyc_GHX2_3355_MONOMER or MetaCyc_GHX2_3720_MONOMER or MetaCyc_GHX2_4397_MONOMER or MetaCyc_GHX2_4511_MONOMER

63. MNXR62055_i, EC 1.14.-.-
   H2O + 3-demethylubiquinol-8 + an oxidized electron acceptor <=> 5-methoxy-2-methyl-3-octaprenylhydroquinone + AH2 + dioxygen  (intracellular)
   Genes: MetaCyc_GHX2_4146_MONOMER

64. MNXR36762_i, EC 2.1.1.201
   H(+) + 5-methoxy-2-methyl-3-octaprenylhydroquinone + S-adenosyl-L-homocysteine <=> S-adenosyl-L-methionine + 6-methoxy-2-octaprenylhydroquinone  (intracellular)
   Genes: MetaCyc_GHX2_4701_MONOMER

65. MNXR36761_i, EC 1.14.13.-
   H2O + NADP(+) + 6-methoxy-2-octaprenylhydroquinone <=> H(+) + 2-methoxy-6-(all-trans-octaprenyl)phenol + dioxygen + NADPH  (intracellular)
   Genes: MetaCyc_GHX2_1853_MONOMER or MetaCyc_GHX2_4146_MONOMER

66. MNXR24084_i, EC 1.14.13.1
   2 H(+) + NADH(2-) + 4-chlorosalicylate + dioxygen <=> CO(2) + H2O + 4-chlorocatechol + NAD(+)  (intracellular)
   Genes: MetaCyc_GHX2_5135_MONOMER

67. MNXR24085_i, EC 1.14.13.1
   2 H(+) + NADH(2-) + 5-chlorosalicylate + dioxygen <=> CO(2) + H2O + 4-chlorocatechol + NAD(+)  (intracellular)
   Genes: MetaCyc_GHX2_5135_MONOMER

68. MNXR19386_i, EC 2.3.1.180
   CoA + CO(2) + an acetoacetyl-[acp] <=> acetyl-CoA(4-) + a malonyl-[acp]  (intracellular)
   Genes: MetaCyc_GHX2_4439_MONOMER

69. MNXR37931_i
   a cis-Δ3-decenoyl-[acp] + a malonyl-[acp] <=> a 3-oxo-cis-Δ5-dodecenoyl-[acp] + CO(2) + holo-[acyl-carrier protein]  (intracellular)
   Genes: MetaCyc_GHX2_4439_MONOMER

70. MNXR24130_i, EC 1.1.1.100
   H(+) + a 3-oxo-cis-Δ5-dodecenoyl-[acp] + NADPH <=> a 3R-hydroxy cis Δ5-dodecenoyl-[acp] + NADP(+)  (intracellular)

71. MNXR24131_i, EC 4.2.1.59
   a trans-Δ3-cis-Δ5-dodecenoyl-[acp] + H2O <=> a 3R-hydroxy cis Δ5-dodecenoyl-[acp]  (intracellular)

72. NADPH:quinone oxidoreductase (MNXR60400_i), EC 1.6.5.10, 1.6.5.2
   H(+) + a quinone + NADPH <=> a quinol + NADP(+)  (intracellular)
   Genes: MetaCyc_GHX2_6429_MONOMER or MetaCyc_GHX2_4731_MONOMER or MetaCyc_GHX2_23_MONOMER or MetaCyc_GHX2_902_MONOMER or MetaCyc_GHX2_1621_MONOMER or MetaCyc_GHX2_2470_MONOMER or MetaCyc_GHX2_2685_MONOMER or MetaCyc_GHX2_4613_MONOMER

73. MNXR37177_i, EC 1.1.5.4
   a quinone + (S)-malate <=> a quinol + oxaloacetate  (intracellular)
   Genes: MetaCyc_GHX2_4881_MONOMER or MetaCyc_GHX2_5404_MONOMER or MetaCyc_GHX2_4024_MONOMER

74. MNXR64180_i, EC 1.1.5.8
   a quinone + shikimate <=> a quinol + 3-Dehydroshikimate  (intracellular)
   Genes: MetaCyc_GHX2_3450_MONOMER

75. quinate:quinone 3-oxidoreductase (MNXR36694_i), EC 1.1.5.8
   a quinone + (-)-quinate <=> a quinol + (-)-3-dehydroquinate  (intracellular)
   Genes: MetaCyc_GHX2_3450_MONOMER

76. citrate oxaloacetate-lyase (forming acetate from the pro-S carboxymethyl group of citrate) (MNXR1171_i), EC 4.1.3.6
   citrate <=> acetate + oxaloacetate  (intracellular)
   Genes: Rleg_4219 or Rleg_6514 or Rleg_1789 or Rleg_2026 or Rleg_2027 or MetaCyc_GHX2_4271_MONOMER

77. O3-acetyl-L-serine:thiosulfate 2-amino-2-carboxyethyltransferase (reducing, L-cysteine-forming) (MNXR15807_i), EC 2.5.1.47, 2.5.1.49, 4.2.99.8
   H(+) + thioredoxin + trioxidosulfanidosulfate(1-) + O-acetyl-L-serine zwitterion <=> thioredoxin disulfide + acetate + L-cysteine zwitterion + HSO(3)(-)  (intracellular)
   Genes: Rleg_1617 or Rleg_4605 or Rleg_1329

78. O3-Acetyl-L-serine acetate-lyase (adding hydrogen sulfide) (MNXR15376_i), EC 2.5.1.47
   2 H(+) + acetate + L-selenocysteine zwitterion <=> H(+) + O-acetyl-L-serine zwitterion + hydrogen selenide  (intracellular)
   Genes: MetaCyc_GHX2_1635_MONOMER or MetaCyc_GHX2_4668_MONOMER

79. MNXR62703_i
   H(+) + NADPH + glutathioselenol(1-) <=> NADP(+) + glutathione + hydrogen selenide  (intracellular)

80. MNXR63158_i, EC 2.5.1.18
   glutathione + 4-hydroxynon-2-enal <=> 4-hydroxy-2-nonenal-glutathione conjugate  (intracellular)
   Genes: MetaCyc_GHX2_6912_MONOMER or MetaCyc_GHX2_5681_MONOMER or MetaCyc_GHX2_3094_MONOMER

81. MNXR20437_i, EC 2.5.1.18
   glutathione + RX <=> HX + a glutathione-toxin conjugate  (intracellular)
   Genes: MetaCyc_GHX2_6912_MONOMER or MetaCyc_GHX2_5681_MONOMER or MetaCyc_GHX2_3094_MONOMER

82. MNXR61974_i, EC 2.5.1.18
   H(+) + 2,4-dinitrophenyl-S-glutathione + Cl(-) <=> 1-chloro-2,4-dinitrobenzene + glutathione  (intracellular)
   Genes: MetaCyc_GHX2_6912_MONOMER or MetaCyc_GHX2_5681_MONOMER or MetaCyc_GHX2_3094_MONOMER

83. MNXR23659_i, EC 2.3.2.2
   hypoglycin A + glutathione <=> hypoglycin B + L-cysteinylglycine  (intracellular)
   Genes: MetaCyc_GHX2_3621_MONOMER or MetaCyc_GHX2_4157_MONOMER or MetaCyc_GHX2_4755_MONOMER

84. MNXR20655_i, EC 1.8.4.-
   2 glutathione + an oxidized glutaredoxin <=> glutathione disulfide(2-) + a reduced glutaredoxin  (intracellular)

85. MNXR24028_i, EC 1.20.4.1
   H2O + arsenite(1-) + an oxidized glutaredoxin <=> a reduced glutaredoxin + arsenate(2-)  (intracellular)
   Genes: MetaCyc_GHX2_2447_MONOMER or MetaCyc_GHX2_4618_MONOMER

86. MNXR37677_i, EC 2.4.2.1
   purine ribonucleoside + arsenate(2-) <=> ribose-1-arsenate + purine nucleobase  (intracellular)
   Genes: MetaCyc_GHX2_4525_MONOMER

87. MNXR22786_i
   H(+) + ribose-1-arsenate + dihydrolipoate <=> lipoate + aldehydo-D-ribose + arsenite(1-)  (intracellular)
   Genes: MetaCyc_GHX2_2447_MONOMER or MetaCyc_GHX2_4618_MONOMER

88. MNXR5507_i, EC 3.2.2.-
   H2O + cytidine <=> aldehydo-D-ribose + cytosine  (intracellular)

89. MNXR6175_i, EC 3.2.2.3
   H2O + uridine <=> uracil + aldehydo-D-ribose  (intracellular)
   Genes: MetaCyc_GHX2_9_MONOMER

90. MNXR20082_i, EC 3.2.2.7
   H2O + adenosine <=> adenine + aldehydo-D-ribose  (intracellular)
   Genes: MetaCyc_GHX2_2396_MONOMER

91. MNXR62118_i, EC 2.7.1.15
   H(+) + ADP + D-ribose 5-phosphate <=> aldehydo-D-ribose + ATP  (intracellular)
   Genes: MetaCyc_GHX2_2312_MONOMER

92. MNXR24172_i, EC 3.2.2.1
   H2O + guanosine <=> aldehydo-D-ribose + guanine  (intracellular)

93. MNXR24255_i
   beta-D-ribose <=> aldehydo-D-ribose  (intracellular)

94. MNXR63854_i, EC 2.4.2.29
   7-ammoniomethyl-7-deazaguanine + a guanine34 in tRNA <=> a 7-aminomethyl-7-deazaguanosine34 in tRNA + guanine  (intracellular)
   Genes: MetaCyc_GHX2_1965_MONOMER

95. MNXR24120_i, EC 2.4.99.17
   2 H(+) + an epoxyqueuosine34 in tRNA + adenine + L-methionine zwitterion <=> a 7-aminomethyl-7-deazaguanosine34 in tRNA + S-adenosyl-L-methionine  (intracellular)
   Genes: MetaCyc_GHX2_1964_MONOMER

96. MNXR710_i, EC 2.1.1.163
   H(+) + S-adenosyl-L-homocysteine + menaquinol-8 <=> S-adenosyl-L-methionine + 2-demethylmenaquinol-8  (intracellular)
   Genes: MetaCyc_GHX2_7097_MONOMER or MetaCyc_GHX2_6225_MONOMER or MetaCyc_GHX2_5457_MONOMER or MetaCyc_GHX2_1515_MONOMER or MetaCyc_GHX2_4701_MONOMER

97. MNXR6043_i, EC 2.1.1.107
   S-adenosyl-L-homocysteine + precorrin-2(7-) <=> S-adenosyl-L-methionine + precorrin-1(8-)  (intracellular)
   Genes: MetaCyc_GHX2_4656_MONOMER

98. S-adenosyl-L-methionine:uroporphyrinogen-III C-methyltransferase (MNXR5475_i), EC 2.1.1.107
   H(+) + S-adenosyl-L-homocysteine + precorrin-1(8-) <=> S-adenosyl-L-methionine + uroporphyrinogen III(8-)  (intracellular)
   Genes: MetaCyc_GHX2_3943_MONOMER

99. S-adenosyl-L-methionine:fluoride adenosyltransferase (MNXR8095_i), EC 2.5.1.63
   5'-deoxy-5'-fluoroadenosine + L-methionine zwitterion <=> S-adenosyl-L-methionine + fluoride  (intracellular)

100. MNXR49698_i, EC 2.1.1.-
   S-adenosyl-L-homocysteine + a methylated methyl acceptor <=> S-adenosyl-L-methionine + a demethylated methyl acceptor  (intracellular)

101. MNXR57541_i, EC 2.1.1.221
   H(+) + S-adenosyl-L-homocysteine + N1-methylguanine9 in tRNA <=> guanine9 in tRNA + S-adenosyl-L-methionine  (intracellular)
   Genes: MetaCyc_GHX2_4127_MONOMER

102. MNXR57540_i, EC 2.1.1.228
   H(+) + S-adenosyl-L-homocysteine + N1-methylguanine37 in tRNA <=> guanine37 in tRNA + S-adenosyl-L-methionine  (intracellular)
   Genes: MetaCyc_GHX2_4127_MONOMER

103. MNXR49860_i, EC 2.8.1.-
   H(+) + S-adenosyl-L-homocysteine + 5'-deoxyadenosine + L-methionine zwitterion + an unsulfurated sulfur acceptor + 2-methylthio-N-6-isopentyl adenosine-37 tRNA <=> 2 S-adenosyl-L-methionine + N-6-isopentyl adenosine-37 tRNA + S-sulfanyl-[acceptor]  (intracellular)
   Genes: MetaCyc_GHX2_6541_MONOMER or MetaCyc_GHX2_6611_MONOMER or MetaCyc_GHX2_31_MONOMER or MetaCyc_GHX2_4029_MONOMER

104. MNXR5286_i, EC 2.1.1.107
   H(+) + 2 S-adenosyl-L-homocysteine + precorrin-2(7-) <=> 2 S-adenosyl-L-methionine + uroporphyrinogen III(8-)  (intracellular)
   Genes: MetaCyc_GHX2_3943_MONOMER

105. MNXR63990_i, EC 2.8.1.8
   2 5'-deoxyadenosine + 2 L-methionine zwitterion + a [lipoyl-carrier protein] N6-lipoyl-L-lysine <=> 2 S-adenosyl-L-methionine + a [lipoyl-carrier protein] N6-octanoyl-L-lysine + 2 hydrogen sulfide  (intracellular)
   Genes: MetaCyc_GHX2_1830_MONOMER

106. MNXR63989_i, EC 2.3.1.181
   an octanoyl-[acp] + lipoylprotein <=> a [lipoyl-carrier protein] N6-octanoyl-L-lysine + holo-[acyl-carrier protein]  (intracellular)
   Genes: MetaCyc_GHX2_2102_MONOMER

107. MNXR62756_i, EC 2.3.1.-
   a [glycine-cleavage complex H protein] N6-octanoyl-L-lysine + lipoylprotein <=> a [lipoyl-carrier protein] N6-octanoyl-L-lysine + glycine cleavage system lipoyl carrier  (intracellular)

108. MNXR63877_i
   ATP + octanoate + lipoylprotein <=> diphosphate(3-) + AMP + a [lipoyl-carrier protein] N6-octanoyl-L-lysine  (intracellular)

109. MNXR63715_i, EC 2.5.1.39
   4-hydroxybenzoate + all-trans-Heptaprenyl diphosphate <=> diphosphate(3-) + 3-heptaprenyl-4-hydroxybenzoate  (intracellular)
   Genes: MetaCyc_GHX2_595_MONOMER

110. MNXR56197_i, EC 2.5.1.39
   H(+) + diphosphate(3-) + 3-decaprenyl-4-hydroxybenzoate <=> 4-hydroxybenzoate + all-trans-decaprenyl diphosphate  (intracellular)
   Genes: MetaCyc_GHX2_595_MONOMER

111. MNXR21421_i, EC 2.5.1.39
   4-hydroxybenzoate + a polyisoprenyl diphosphate <=> diphosphate(3-) + a 4-hydroxy-3-polyprenylbenzoate  (intracellular)
   Genes: MetaCyc_GHX2_595_MONOMER

112. CTP:N-acylneuraminate cytidylyltransferase (MNXR57146_i), EC 2.7.7.43
   diphosphate(3-) + CMP-N-acyl-beta-neuraminate <=> N-acylneuraminate + CTP(3-)  (intracellular)
   Genes: MetaCyc_GHX2_449_MONOMER

113. MNXR63932_i, EC 2.7.7.41
   H(+) + a 1,2-diacylglycerol-3-phosphate + CTP(3-) <=> diphosphate(3-) + a CDP-2,3,4-saturated-diacylglycerol  (intracellular)
   Genes: MetaCyc_GHX2_6906_MONOMER or MetaCyc_GHX2_1807_MONOMER

114. GTP:GTP guanylyltransferase (MNXR8828_i), EC 2.7.7.65
   2 diphosphate(3-) + c-di-GMP(2-) <=> 2 GTP  (intracellular)
   Genes: MetaCyc_GHX2_7159_MONOMER or MetaCyc_GHX2_6859_MONOMER or MetaCyc_GHX2_6353_MONOMER or MetaCyc_GHX2_5708_MONOMER or MetaCyc_GHX2_5716_MONOMER or MetaCyc_GHX2_4743_MONOMER or MetaCyc_GHX2_4911_MONOMER or MetaCyc_GHX2_123_MONOMER or MetaCyc_GHX2_132_MONOMER or MetaCyc_GHX2_259_MONOMER or MetaCyc_GHX2_548_MONOMER or MetaCyc_GHX2_1230_MONOMER or MetaCyc_GHX2_1341_MONOMER or MetaCyc_GHX2_1347_MONOMER or MetaCyc_GHX2_1617_MONOMER or MetaCyc_GHX2_2025_MONOMER or MetaCyc_GHX2_2220_MONOMER or MetaCyc_GHX2_2270_MONOMER or MetaCyc_GHX2_2669_MONOMER or MetaCyc_GHX2_3060_MONOMER or MetaCyc_GHX2_3338_MONOMER or MetaCyc_GHX2_3507_MONOMER or MetaCyc_GHX2_3728_MONOMER or MetaCyc_GHX2_3742_MONOMER or MetaCyc_GHX2_4286_MONOMER or MetaCyc_GHX2_4482_MONOMER

115. MNXR63935_i, EC 2.5.1.75
   Dimethylallyl diphosphate + polynucleotide <=> diphosphate(3-) + a tRNA containing N6-dimethylallyladenosine  (intracellular)
   Genes: MetaCyc_GHX2_2826_MONOMER

116. MNXR55353_i, EC 6.2.1.3
   diphosphate(3-) + (Z)-15-tetracosenoyl-CoA + AMP <=> CoA + ATP + nervonate  (intracellular)
   Genes: MetaCyc_GHX2_145_MONOMER

117. RXN66-484
   pristanate + CoA + ATP <=> pristanoyl-CoA + diphosphate(3-) + AMP  (intracellular)
   Genes: MetaCyc_GHX2_145_MONOMER

118. RXN66-480
   phytenate: C20H37O2 + ATP + CoA <=> phytenoyl-CoA: C41H68N7O17P3S + AMP + diphosphate(3-)  (intracellular)
   Genes: MetaCyc_GHX2_145_MONOMER

119. MNXR2041_i, EC 6.2.1.2, 6.2.1.3
   diphosphate(3-) + AMP + octanoyl-CoA(4-) <=> CoA + ATP + octanoate  (intracellular)
   Genes: MetaCyc_GHX2_145_MONOMER

120. MNXR20704_i, EC 1.2.1.3
   H2O + octanal + NAD(+) <=> 2 H(+) + NADH(2-) + octanoate  (intracellular)
   Genes: MetaCyc_GHX2_5745_MONOMER or MetaCyc_GHX2_4858_MONOMER or MetaCyc_GHX2_4865_MONOMER or MetaCyc_GHX2_4876_MONOMER or MetaCyc_GHX2_5407_MONOMER or MetaCyc_GHX2_5454_MONOMER or MetaCyc_GHX2_448_MONOMER or MetaCyc_GHX2_1498_MONOMER or MetaCyc_GHX2_2923_MONOMER or MetaCyc_GHX2_3203_MONOMER or MetaCyc_GHX2_4164_MONOMER or MetaCyc_GHX2_2310_MONOMER or MetaCyc_GHX2_3843_MONOMER

121. L-Histidinol:NAD+ oxidoreductase (MNXR2968_i), EC 1.1.1.23
   3 H(+) + 2 NADH(2-) + L-histidine zwitterion <=> L-histidinol(1+) + H2O + 2 NAD(+)  (intracellular)
   Genes: Rleg_0267 or MetaCyc_GHX2_271_MONOMER

122. MNXR26379_i, EC 1.17.1.4
   2 H(+) + NADH(2-) + urate <=> 9H-xanthine + H2O + NAD(+)  (intracellular)
   Genes: MetaCyc_GHX2_3165_MONOMER or MetaCyc_GHX2_3167_MONOMER

123. MNXR61460_i, EC 1.2.1.27
   H(+) + NADH(2-) + bicarbonate + propanoyl-CoA <=> CoA + H2O + 2-methyl-3-oxopropanoate + NAD(+)  (intracellular)
   Genes: MetaCyc_GHX2_425_MONOMER

124. MNXR62331_i, EC 1.2.1.27
   H(+) + NADH(2-) + bicarbonate + propanoyl-CoA <=> CoA + H2O + NAD(+) + (S)-methylmalonate semialdehyde  (intracellular)

125. RXN-14056
   (R)-methylmalonate-semialdehyde <=> (S)-methylmalonate semialdehyde  (intracellular)

126. L-iditol:NAD+ 2-oxidoreductase (MNXR10015_i), EC 1.1.1.14
   H(+) + NADH(2-) + L-sorbopyranose <=> L-iditol + NAD(+)  (intracellular)
   Genes: MetaCyc_GHX2_303_MONOMER

127. fluoroacetaldehyde:NAD+ oxidoreductase (MNXR8037_i), EC 1.2.1.69
   H2O + fluoroacetaldehyde + NAD(+) <=> 2 H(+) + NADH(2-) + fluoroacetate  (intracellular)

128. MNXR20832_i, EC 1.14.13.1
   2 H(+) + NADH(2-) + 5-methylsalicylate + dioxygen <=> CO(2) + H2O + NAD(+) + 4-methylcatechol  (intracellular)
   Genes: MetaCyc_GHX2_5135_MONOMER

129. (R,R)-tartrate carboxy-lyase (D-glycerate-forming) (MNXR8535_i), EC 4.1.1.73
   H(+) + L-tartrate <=> CO(2) + D-glycerate  (intracellular)
   Genes: MetaCyc_GHX2_5087_MONOMER